# Propanoate metabolism - Streptococcus pyogenes HSC5 (serotype M14)
KEGG pathway spyh00640
Organism: Streptococcus pyogenes HSC5 (serotype M14) (Prokaryotes > Bacteria > Bacilli > Streptococcus)
The steps and any description are KEGG's general ones. This genome's genes are matched to them by orthology.
Only part of this genome's gene assignments is listed here.
Class: Metabolism > Carbohydrate metabolism

Reactions:
  Propanoyl phosphate <=> Propanoyl-CoA. Propanoyl-CoA + Orthophosphate <=> Propanoyl phosphate + CoA (R00921, EC 2.3.1.8). Catalysed by phosphate acetyltransferase: eutD (L897_04260).
  2-Oxobutanoate <=> Propanoyl-CoA. 2-Oxobutanoate + CoA <=> Propanoyl-CoA + Formate (R06987, EC 2.3.1.54). Catalysed by formate C-acetyltransferase: L897_07865.
  Enzyme N6-(dihydrolipoyl)lysine => Enzyme N6-(lipoyl)lysine. Enzyme N6-(dihydrolipoyl)lysine + NAD+ <=> Enzyme N6-(lipoyl)lysine + NADH + H+ (R07618, EC 1.8.1.4). Catalysed by dihydrolipoyl dehydrogenase: L897_03940.
  Propanoate <=> Propanoyl phosphate. ATP + Propanoate <=> ADP + Propanoyl phosphate (R01353, EC 2.7.2.1). Catalysed by acetate kinase: L897_00715.
  Acetyl-CoA => Malonyl-CoA. ATP + Acetyl-CoA + HCO3- <=> ADP + Orthophosphate + Malonyl-CoA (R00742, EC 6.4.1.2). Catalysed by acetyl-CoA carboxylase, biotin carboxylase subunit: L897_07170; acetyl-CoA carboxylase carboxyl transferase subunit alpha: L897_07160; acetyl-CoA carboxylase carboxyl transferase subunit beta: L897_07165; acetyl-CoA carboxylase biotin carboxyl carrier protein: L897_07180.
  2-Hydroxybutanoic acid <=> 2-Oxobutanoate. 2-Hydroxybutanoic acid + NAD+ <=> 2-Oxobutanoate + NADH + H+ (R01000, EC 1.1.1.27). Catalysed by L-lactate dehydrogenase: L897_04360.
  Hydroxyacetone => Propane-1,2-diol. Propane-1,2-diol + NAD+ <=> Hydroxyacetone + NADH + H+ (R10717, EC 1.1.1.6). Catalysed by glycerol dehydrogenase: gldA (L897_08675).
  (S)-Lactaldehyde <=> Methylglyoxal. (S)-Lactaldehyde + NAD+ <=> Methylglyoxal + NADH + H+ (R10715, EC 1.1.1.6). Catalysed by glycerol dehydrogenase: gldA.
